NT5014 (franciscozorrilla/melanie_screen_GEMs): Fatty Acid Metabolism
Organism: an organism or community that the file does not name
7 reactions.
The model file names no subsystems; reactions are grouped by the subsystem or pathway that their identifiers have in BiGG, VMH, KEGG or MetaCyc, so a group may be only a fragment of its pathway.

- ATP + 9 CoA + 7 FAD + 8 H2O + 8 NAD+ + Octadecenoate (n-C18:1) -> 9 Acetyl-CoA + AMP + 7 FADH2 + 8 H+ + 8 NADH + Diphosphate in the cytosol. FAO10, no gene assigned.
- ATP + 8 CoA + 6 FAD + 7 H2O + Hexadecenoate (n-C16:1) + 7 NAD+ -> 8 Acetyl-CoA + AMP + 6 FADH2 + 7 H+ + 7 NADH + Diphosphate in the cytosol. FAO11, no gene assigned.
- H2O + Phosphatidylethanolamine (dihexadecanoyl, n-C16:0) -> 2-Acyl-sn-glycero-3-phosphoethanolamine (n-C16:0) + H+ + Hexadecanoate (n-C16:0) in the cytosol. PLIPA1E160 (EC 3.1.1.32), no gene assigned.
- ATP + 8 CoA + 7 FAD + 7 H2O + Hexadecanoate (n-C16:0) + 7 NAD+ -> 8 Acetyl-CoA + AMP + 7 FADH2 + 7 H+ + 7 NADH + Diphosphate in the cytosol. Fatty acid oxidation (n-C16:0), no gene assigned.
- H2O + Phosphatidylethanolamine (dioctadecanoyl, n-C18:0) -> 2-Acyl-sn-glycero-3-phosphoethanolamine (n-C18:0) + H+ + Octadecanoate (n-C18:0) in the cytosol. PLIPA1E180 (EC 3.1.1.32), no gene assigned.
- ATP + 9 CoA + 8 FAD + 8 H2O + 8 NAD+ + Octadecanoate (n-C18:0) -> 9 Acetyl-CoA + AMP + 8 FADH2 + 8 H+ + 8 NADH + Diphosphate in the cytosol. Fatty acid oxidation (octadecanoate), no gene assigned.
- 3 H+ + Malonyl-CoA + 2 NADPH + Octadecanoate (n-C18:0) -> CO2 + CoA + H2O + 2 NADP+ + Arachidic acid in the cytosol. FAS200, no gene assigned.